A KEGG organism pathway
Organism: Listeria monocytogenes WSLC1042 (serotype 4b) (Prokaryotes > Bacteria > Bacilli > Listeria)
Derived from the reference map by orthology, which does not show that the pathway is active here.

Interactions and regulation (reference wiring, genes placed by orthology)
* Key: -> activation, -| inhibition, => induced expression, =| repressed expression, --- binding, -+- dissociation, ..> indirect effect, -/- lost interaction, ... state change.
* Orthophosphate is linked to the complex of pstB/AX24_10410 [pstB] + AX24_10415 [pstA] + AX24_10420 [pstC] + AX24_10425 [pstS] (relation type not given)
* L-Glutamine is linked to the complex of AX24_01565 [glnQ] + AX24_01560 [glnH] (relation type not given)
* Teichoic acid is linked to the complex of AX24_02775 [tagH] + AX24_02770 [tagG] (relation type not given)
* Hemine is linked to the complex of AX24_09755 [hrtA]/AX24_10875 [hrtA] + AX24_09750 [hrtB]/AX24_10880 [hrtB] (relation type not given)
* Spermidine/Putrescine is linked to the complex of AX24_01330 [potA] + AX24_01335 [potB] + AX24_01340 [potC] + AX24_01345 [potD] (relation type not given)
* Molybdate is linked to the complex of AX24_02590 [modC] + AX24_02595 [modB] + AX24_02600 [modA] (relation type not given)
* L-Cystine is linked to the complex of AX24_09520 [tcyN] + AX24_09525 [tcyM] + AX24_09530 [tcyL] + AX24_09535 [tcyK] (relation type not given)
* Bacitracin is linked to the complex of AX24_06455 [bceA]/AX24_08435 [bceA] + AX24_08440 [bceB]/AX24_06450 [bceB] (relation type not given)
* L-Arginine/L-Lysine/L-Histidine is linked to the complex of AX24_09355 [artQ] + glnQ (relation type not given)
* Maltose/Maltodextrin is linked to AX24_14155 [msmX] (relation type not given)
* Betaine/Choline/L-Proline is linked to the complex of AX24_02465 [proV] + AX24_02470 [proW] + AX24_02475 [proX] (relation type not given)
* Betaine/Choline/L-Proline is linked to the complex of AX24_04590 [opuA]/AX24_04625 [opuA] + AX24_04610 [opuBD]/AX24_04620 [opuBD] + AX24_04595 [opuC]/AX24_04615 [opuC] (relation type not given)
* Galactose oligosaccharide/Cyclomaltodextrin/Maltodextrin is linked to the complex of AX24_14155 [msmX] + AX24_08490 [ganQ]/AX24_13995 [ganQ] + AX24_08495 [ganP]/AX24_13990 [ganP] + AX24_08500 [cycB]/AX24_13985 [cycB] (relation type not given)
* Melibiose/Raffinose/Isomaltotriose is linked to AX24_14155 [msmX] (relation type not given)
* Mannitol/D-Sorbitol is linked to AX24_14155 [msmX] (relation type not given)
* D-Methionine is linked to the complex of AX24_14195 [metN]/AX24_09995 [metN] + AX24_14190 [metI]/AX24_09990 [metI] + AX24_14200 [metQ]/AX24_09985 [metQ] (relation type not given)
* Sucrose/Maltose/alpha,alpha-Trehalose is linked to AX24_14155 [msmX] (relation type not given)
* Aldotetraouronic acid is linked to the complex of AX24_07810 [lplC] + AX24_07815 [lplB] + AX24_07805 [lplA] (relation type not given)
* Oligopeptide is linked to the complex of AX24_08870 [oppF] + AX24_08875 [oppD] + AX24_08880 [oppC] + AX24_08885 [oppB] + AX24_08890 [oppA] (relation type not given)
* Cellobiose is linked to AX24_14155 [msmX] (relation type not given)
* alpha-1,5-L-Arabinobiose/alpha-1,5-L-Arabinotriose/alpha-1,5-L-Arabinotetraose is linked to AX24_14155 [msmX] (relation type not given)
* Chitobiose is linked to AX24_14155 [msmX] (relation type not given)
* Manganese is linked to the complex of AX24_07010 [mntA] + AX24_07005 [mntB] + AX24_07000 [mntC] (relation type not given)
* D-Glucose/D-Mannose is linked to AX24_14155 [msmX] (relation type not given)
* Adenosine/Inosine/Uridine is linked to the complex of AX24_04420 [bmpA] + AX24_04435 [nupC] + AX24_04425 [nupA] + AX24_04430 [nupB] (relation type not given)
* Zinc cation is linked to the complex of AX24_13390 [znuC]/AX24_04725 [znuC] + AX24_13395 [znuB]/AX24_04720 [znuB] + AX24_13385 [znuA]/AX24_05925 [znuA] (relation type not given)
* Cobalt ion is linked to the complex of AX24_03410 [cbiQ] + AX24_03400 [cbiM] + AX24_03415 [cbiO] + AX24_03405 [cbiN] (relation type not given)
* Nickel is linked to the complex of AX24_03410 [cbiQ] + AX24_03400 [cbiM] + AX24_03415 [cbiO] (relation type not given)
* Biotin is linked to AX24_00270 [bioY] (relation type not given)
* Biotin is linked to the complex of AX24_11005 [ecfT]/AX24_11190 [ecfT] + cbiO + AX24_00270 [bioY] (relation type not given)

Genes
* AX24_02600: molybdate ABC transporter substrate-binding protein [K02020]
* AX24_02595: ABC transporter permease [K02018]
* AX24_02590: ABC transporter ATP-binding protein [K02017; EC 7.3.2.5]
* AX24_01345: spermidine/putrescine ABC transporter substrate-binding protein [K11069]
* AX24_01340: spermidine/purescine ABC transporter permease [K11070]
* AX24_01335: spermidine/putrescine ABC transporter permease [K11071]
* AX24_01330: spermidine/putrescine ABC transporter ATP-binding protein [K11072; EC 7.6.2.11]
* AX24_02475: glycine/betaine ABC transporter [K02002]
* AX24_02470: glycine/betaine ABC transporter [K02001]
* AX24_02465: glycine/betaine ABC transporter ATP-binding protein [K02000; EC 7.6.2.9]
* AX24_04595: glycine/betaine ABC transporter permease [K05845]
* AX24_04615: glycine/betaine ABC transporter substrate-binding protein [K05845]
* AX24_04610: amino acid ABC transporter permease [K05846]
* AX24_04620: choline ABC transporter permease [K05846]
* AX24_04590: glycine/betaine ABC transporter ATP-binding protein [K05847; EC 7.6.2.9]
* AX24_04625: glycine/betaine ABC transporter ATP-binding protein [K05847; EC 7.6.2.9]
* AX24_14155: sugar ABC transporter ATP-binding protein [K10112; EC 7.5.2.-]
* AX24_08500: sugar ABC transporter substrate-binding protein [K15770]
* AX24_13985: sugar ABC transporter substrate-binding protein [K15770]
* AX24_08495: sugar ABC transporter permease [K15771]
* AX24_13990: sugar ABC transporter permease [K15771]
* AX24_08490: sugar ABC transporter permease [K15772]
* AX24_13995: sugar ABC transporter permease [K15772]
* AX24_07805: ABC transporter substrate-binding protein [K17318]
* AX24_07815: sugar ABC transporter permease [K17319]
* AX24_07810: sugar ABC transporter permease [K17320]
* AX24_04420: hypothetical protein [K07335]
* AX24_04430: branched-chain amino acid ABC transporter permease [K23535]
* AX24_04435: sugar ABC transporter permease [K23536]
* AX24_04425: heme ABC transporter ATP-binding protein [K23537]
* AX24_10425: phosphate ABC transporter substrate-binding protein [K02040]
* AX24_10420: phosphate ABC transporter permease [K02037]
* AX24_10415: phosphate ABC transporter permease [K02038]
* pstB (AX24_10405): phosphate ABC transporter ATP-binding protein [K02036; EC 7.3.2.1]
* AX24_10410: phosphate ABC transporter ATP-binding protein [K02036; EC 7.3.2.1]
* AX24_01560: glutamine ABC transporter permease [K10036, K10037]
* AX24_01565: peptide ABC transporter ATP-binding protein [K10038; EC 7.4.2.1]
* AX24_09535: L-cystine-binding protein TcyJ [K16957]
* AX24_09530: cysteine ABC transporter permease [K16958]
* AX24_09525: cysteine ABC transporter permease [K16959]
* AX24_09520: amino acid ABC transporter ATP-binding protein [K16960; EC 7.4.2.1]
* AX24_09355: ABC transporter permease [K17077, K23059]
* glnQ (AX24_09360): glutamine ABC transporter ATP-binding protein [K23060; EC 7.4.2.1]
* AX24_14200: dioxygenase [K02073]
* AX24_09985: methionine ABC transporter substrate-binding protein [K02073]
* AX24_14190: metal ABC transporter permease [K02072]
* AX24_09990: methionine ABC transporter permease [K02072]
* AX24_14195: methionine ABC transporter ATP-binding protein [K02071]
* AX24_09995: methionine ABC transporter ATP-binding protein [K02071]
* AX24_08890: peptide ABC transporter substrate-binding protein [K15580]
* AX24_08885: peptide ABC transporter permease [K15581]
* AX24_08880: peptide ABC transporter permease [K15582]
* AX24_08875: peptide ABC transporter ATP-binding protein [K15583]
* AX24_08870: peptide ABC transporter ATP-binding protein [K10823]
* AX24_07000: manganese ABC transporter substrate-binding protein [K19975]
* AX24_07005: manganese ABC transporter permease [K19976]
* AX24_07010: manganese ABC transporter ATP-binding protein [K19973; EC 7.2.2.5]
* AX24_13385: zinc ABC transporter substrate-binding protein [K09815]
* AX24_05925: adhesin [K09815]
* AX24_13395: zinc ABC transporter permease [K09816]
* AX24_04720: metal ABC transporter permease [K09816]
* AX24_13390: zinc ABC transporter ATP-binding protein [K09817; EC 7.2.2.20]
* AX24_04725: zinc ABC transporter ATP-binding protein [K09817; EC 7.2.2.20]
* AX24_03405: cobalamin biosynthesis protein CbiN [K02009]
* AX24_03400: cobalt ABC transporter [K02007]
* AX24_03410: cobalamin biosynthesis protein CbiQ [K02008]
* AX24_03415: ABC transporter ATP-binding protein [K02006]
* AX24_00270: biotin synthase [K03523]
* AX24_11005: cobalt ABC transporter permease [K16785]
* AX24_11190: cobalt ABC transporter ATP-binding protein [K16785]
* cbiO (AX24_11015): cobalt transporter ATP-binding subunit [K16786; EC 7.-.-.-]
* cbiO (AX24_11010): cobalt transporter ATP-binding subunit [K16787; EC 7.-.-.-]
* AX24_02320: ABC transporter permease [K11051]
* AX24_02315: ABC transporter [K11050]
* AX24_02770: Teichoic acid translocation permease TagG [K09692]
* AX24_02775: sugar ABC transporter ATP-binding protein [K09693; EC 7.5.2.4]
* AX24_09750: ABC transporter permease [K09813]
* AX24_10880: ABC transporter permease [K09813]
* AX24_09755: hemin ABC transporter ATP-binding protein [K09814; EC 7.6.2.-]
* AX24_10875: hemin ABC transporter ATP-binding protein [K09814; EC 7.6.2.-]
* AX24_08440: ABC transporter permease [K11632]
* AX24_06450: ABC transporter permease [K11632]
* AX24_06455: bacitracin ABC transporter ATP-binding protein [K11631]
* AX24_08435: bacitracin ABC transporter ATP-binding protein [K11631]
* AX24_10460: cell division protein FtsX [K09811]
* AX24_10465: cell division protein FtsE [K09812]
* AX24_09295: membrane protein [K16919]
* AX24_12005: permease [K16919]
* AX24_09300: ABC transporter ATP-binding protein [K16921]
* AX24_12010: ABC transporter ATP-binding protein [K16921]
* AX24_05800: multidrug ABC transporter ATP-binding protein [K18889]
* AX24_13155: multidrug ABC transporter ATP-binding protein [K18889]
* AX24_13150: multidrug ABC transporter ATP-binding protein [K18890]
* AX24_05795: multidrug ABC transporter ATP-binding protein [K18890]
* AX24_11860: multidrug ABC transporter permease [K18104; EC 7.6.2.2]
* AX24_11890: multidrug ABC transporter ATP-binding protein [K18891]
* AX24_11895: multidrug ABC transporter permease [K18892]
* AX24_00315: multidrug ABC transporter ATP-binding protein [K18887]
* AX24_00320: ABC transporter [K18888]
* AX24_11675: ATP-binding protein [K16012]
* AX24_11680: ATP-binding/permease CydC [K16013]
* AX24_01975: ABC transporter ATP-binding protein [K18231]

The pathway described above: ABC transporters - Listeria monocytogenes WSLC1042 (serotype 4b)
KEGG pathway lmox02010
Class: Environmental Information Processing > Membrane transport

The ATP-binding cassette (ABC) transporters form one of the largest known protein families, and are widespread in bacteria, archaea, and eukaryotes. They couple ATP hydrolysis to active transport of a wide variety of substrates such as ions, sugars, lipids, sterols, peptides, proteins, and drugs. The structure of a prokaryotic ABC transporter usually consists of three components; typically two integral membrane proteins each having six transmembrane segments, two peripheral proteins that bind and hydrolyze ATP, and a periplasmic (or lipoprotein) substrate-binding protein. Many of the genes for the three components form operons as in fact observed in many bacterial and archaeal genomes. On the other hand, in a typical eukaryotic ABC transporter, the membrane spanning protein and the ATP-binding protein are fused, forming a multi-domain protein with the membrane-spanning domain (MSD) and the nucleotide-binding domain (NBD).
